AGORA2 Enterococcus faecalis D6: Heme synthesis
Organism: Enterococcus faecalis D6
7 reactions and 2 genes.

1. Ferrochelatase, Cytosol (FCLTc)
   Fe2+ + Protoporphyrin -> 2 proton + Protoheme  (cytosol)
   Genes: EFLG_RS12565

2. glutamate-1-semialdehyde aminotransferase (G1SAT), EC 5.4.3.8
   L-Glutamate 1-semialdehyde <-> 5-Amino-4-oxopentanoate  (cytosol)

3. Porphobilinogen Synthase (PPBNGS), EC 4.2.1.24
   2 5-Amino-4-oxopentanoate -> 2 Water + proton + Porphobilinogen  (cytosol)

4. Hydroxymethylbilane Synthase (HMBS), EC 2.5.1.61, 4.3.1.8
   Water + 4 Porphobilinogen -> Hydroxymethylbilane + 4 Ammonium  (cytosol)

5. Uroporphyrinogen-Iii Synthase (UPP3S), EC 4.2.1.75
   Hydroxymethylbilane -> Water + Uroporphyrinogen III  (cytosol)

6. Uroporphyrinogen Decarboxylase (Uroporphyrinogen Iii) (UPPDC1), EC 4.1.1.37
   4 proton + Uroporphyrinogen III -> 4 Carbon dioxide + Coproporphyrinogen III  (cytosol)

7. Coproporphyrinogen Oxidase (O2 Required) (CPPPGO), EC 1.3.3.3
   Coproporphyrinogen III + 2 proton + O2 -> 2 Carbon dioxide + 2 Water + Protoporphyrinogen IX  (cytosol)
   Genes: EFLG_RS09835